A KEGG organism pathway
Organism: Sphingopyxis sp. FD7 (Prokaryotes > Bacteria > Alphaproteobacteria > Sphingopyxis)
Derived from the reference map by orthology, which does not show that the pathway is active here.
Only part of this genome's gene assignments is listed here.

[Reactions]
* Succinate semialdehyde => Succinate. Succinate semialdehyde + NAD+ + H2O <=> Succinate + NADH + H+ (R00713, EC 1.2.1.16). Catalysed by succinate-semialdehyde dehydrogenase / glutarate-semialdehyde dehydrogenase: SPYCA_2818.
* Succinate semialdehyde => Succinate. Succinate semialdehyde + NADP+ + H2O <=> Succinate + NADPH + H+ (R00714, EC 1.2.1.16, 1.2.1.79). Catalysed by succinate-semialdehyde dehydrogenase / glutarate-semialdehyde dehydrogenase: SPYCA_2818.
* L-Glutamate <=> Ammonia + 2-Oxoglutarate. L-Glutamate + NAD+ + H2O <=> 2-Oxoglutarate + Ammonia + NADH + H+ (R00243, EC 1.4.1.2). Catalysed by glutamate dehydrogenase: SPYCA_0080.
* L-Glutamate <=> Ammonia + 2-Oxoglutarate. L-Glutamate + NADP+ + H2O <=> 2-Oxoglutarate + Ammonia + NADPH + H+ (R00248, EC 1.4.1.13, 1.4.1.4). Catalysed by glutamate dehydrogenase (NADP+): SPYCA_3197; glutamate synthase (NADPH) large chain: SPYCA_0436; glutamate synthase (NADPH) small chain: SPYCA_0438.
* L-Glutamine + 2-Oxoglutarate => L-Glutamate. 2 L-Glutamate + NADP+ <=> L-Glutamine + 2-Oxoglutarate + NADPH + H+ (R00114, EC 1.4.1.13). Catalysed by glutamate synthase (NADPH) large chain: SPYCA_0436; glutamate synthase (NADPH) small chain: SPYCA_0438.
* L-Glutamine => Ammonia + L-Glutamate. L-Glutamine + H2O <=> L-Glutamate + Ammonia (R00256, EC 3.5.1.2, 6.3.5.5). Catalysed by glutaminase: glsA (SPYCA_2851); carbamoyl-phosphate synthase large subunit: carB (SPYCA_1900); carbamoyl-phosphate synthase small subunit: SPYCA_1904; phosphoribosylformylglycinamidine synthase subunit PurQ / glutaminase: purQ (SPYCA_0991).
* L-Glutamine => Carbamoyl phosphate. 2 ATP + L-Glutamine + HCO3- + H2O <=> 2 ADP + Orthophosphate + L-Glutamate + Carbamoyl phosphate (R00575, EC 6.3.5.5). Catalysed by carbamoyl-phosphate synthase large subunit: carB; carbamoyl-phosphate synthase small subunit: SPYCA_1904.
* L-Glutamine => D-Glucosamine 6-phosphate. L-Glutamine + D-Fructose 6-phosphate <=> L-Glutamate + D-Glucosamine 6-phosphate (R00768, EC 2.6.1.16). Catalysed by glutamine---fructose-6-phosphate transaminase (isomerizing): glmS (SPYCA_1289).
* L-Glutamine => 5-Phosphoribosylamine. 5-Phosphoribosylamine + Diphosphate + L-Glutamate <=> L-Glutamine + 5-Phospho-alpha-D-ribose 1-diphosphate + H2O (R01072, EC 2.4.2.14). Catalysed by amidophosphoribosyltransferase: SPYCA_1389.
* (S)-1-Pyrroline-5-carboxylate <=> L-Glutamate. (S)-1-Pyrroline-5-carboxylate + NAD+ + 2 H2O <=> L-Glutamate + NADH + H+ (R00707, EC 1.2.1.88). Catalysed by RHH-type transcriptional regulator, proline utilization regulon repressor / proline dehydrogenase / delta 1-pyrroline-5-carboxylate dehydrogenase: SPYCA_3195.
* (S)-1-Pyrroline-5-carboxylate <=> L-Glutamate. (S)-1-Pyrroline-5-carboxylate + NADP+ + 2 H2O <=> L-Glutamate + NADPH + H+ (R00708, EC 1.2.1.88). Catalysed by RHH-type transcriptional regulator, proline utilization regulon repressor / proline dehydrogenase / delta 1-pyrroline-5-carboxylate dehydrogenase: SPYCA_3195.
* Pyruvate => L-Alanine. L-Alanine + NAD+ + H2O <=> Pyruvate + Ammonia + NADH + H+ (R00396, EC 1.4.1.1). Catalysed by alanine dehydrogenase: SPYCA_0894.
* L-Aspartate <=> Oxaloacetate. L-Aspartate + 2-Oxoglutarate <=> Oxaloacetate + L-Glutamate (R00355, EC 2.6.1.1). Catalysed by aspartate aminotransferase: SPYCA_0230.
* L-Aspartate => Oxaloacetate. L-Aspartate + H2O + Oxygen <=> Oxaloacetate + Ammonia + Hydrogen peroxide (R00357, EC 1.4.3.16). Catalysed by L-aspartate oxidase: SPYCA_2463.
* L-Asparagine => L-Aspartate. L-Asparagine + H2O <=> L-Aspartate + Ammonia (R00485, EC 3.5.1.1). Catalysed by L-asparaginase: SPYCA_2214; L-asparaginase / beta-aspartyl-peptidase: SPYCA_3118.
* L-Aspartate <=> D-Aspartate (R00491, EC 5.1.1.13). Catalysed by aspartate racemase: SPYCA_1304.
* L-Aspartate <=> L-Asparagine. ATP + L-Aspartate + L-Glutamine + H2O <=> AMP + Diphosphate + L-Asparagine + L-Glutamate (R00578, EC 6.3.5.4). Catalysed by asparagine synthase (glutamine-hydrolysing): SPYCA_0602.
* L-Aspartate => N6-(1,2-Dicarboxyethyl)-AMP. GTP + IMP + L-Aspartate <=> GDP + Orthophosphate + N6-(1,2-Dicarboxyethyl)-AMP (R01135, EC 6.3.4.4). Catalysed by adenylosuccinate synthase: SPYCA_0840.
* N6-(1,2-Dicarboxyethyl)-AMP => Fumarate. N6-(1,2-Dicarboxyethyl)-AMP <=> Fumarate + AMP (R01083, EC 4.3.2.2). Catalysed by adenylosuccinate lyase: SPYCA_1588.
* L-Aspartate => N-Carbamoyl-L-aspartate. Carbamoyl phosphate + L-Aspartate <=> Orthophosphate + N-Carbamoyl-L-aspartate (R01397, EC 2.1.3.2). Catalysed by aspartate carbamoyltransferase catalytic subunit: pyrB (SPYCA_1355).
* L-Aspartate => N-(L-Arginino)succinate. ATP + L-Citrulline + L-Aspartate <=> AMP + Diphosphate + N-(L-Arginino)succinate (R01954, EC 6.3.4.5). Catalysed by argininosuccinate synthase: SPYCA_2328.
* N-(L-Arginino)succinate => Fumarate. N-(L-Arginino)succinate <=> Fumarate + L-Arginine (R01086, EC 4.3.2.1). Catalysed by argininosuccinate lyase: argH (SPYCA_2272).

Name of this pathway: Alanine, aspartate and glutamate metabolism - Sphingopyxis sp. FD7
KEGG pathway spfd00250
Class: Metabolism > Amino acid metabolism
